Bile acid metabolism in Escherichia coli MP021017 4
Subsystem of AGORA2 Escherichia coli MP021017 4, a genome-scale metabolic model of Escherichia coli MP021017 4, version 2.01. It holds 6 reactions and 2 genes.

1. 7-alpha-hydroxysteroid dehydrogenase
   Cholate + Nicotinamide adenine dinucleotide <-> 3alpha,12alpha-Dihydroxy-7-oxo-5beta-cholanate + proton + Nicotinamide adenine dinucleotide - reduced  (cytosol)

2. 7-alpha hydroxysteroid dehydrogenase, NAD+ dependent, cholate specific, periplasmatic
   Cholate [periplasm] + Nicotinamide adenine dinucleotide [cytosol] <-> 3alpha,12alpha-Dihydroxy-7-oxo-5beta-cholanate [periplasm] + proton [cytosol] + Nicotinamide adenine dinucleotide - reduced [cytosol]

3. 7-alpha hydroxysteroid dehydrogenase, NAD+ dependent, chenodeoxycholate specific, periplasmatic
   chenodeoxycholate [periplasm] + Nicotinamide adenine dinucleotide [cytosol] <-> 7-Dehydrochenodeoxycholate [periplasm] + proton [cytosol] + Nicotinamide adenine dinucleotide - reduced [cytosol]

4. Glycodeoxycholate hydrolysis by bile salt hydrolase (EC 3.5.1.24), periplasmatic
   Glycodeoxycholic Acid + Water -> deoxycholic acid + Glycine + proton  (periplasm)

5. rxn03289
   3alpha,7alpha,12alpha,24-Tetrahydroxy-5beta-cholestanoyl-CoA + Nicotinamide adenine dinucleotide <-> 3alpha,7alpha,12alpha-trihydroxy-24-oxo-5beta-cholestan-26-oyl-CoA(4-) + proton + Nicotinamide adenine dinucleotide - reduced  (cytosol)
   Genes: ECMP0210174_RS22640 or ECMP0210174_RS13860

6. Taurodeoxycholate hydrolysis by bile salt hydrolase (EC 3.5.1.24), periplasmatic
   Water + Taurodeoxycholic acid -> deoxycholic acid + Taurine  (periplasm)

Genes: ECMP0210174_RS22640, ECMP0210174_RS13860